One subsystem of blankName (saracardoso/Metabolic_Models), a genome-scale metabolic model of Homo sapiens: 4034 reactions and 586 genes (part 5 of 22).

- 4-hydroxy-2-quinolinecarboxylic acid [extracellular] <=> 4-hydroxy-2-quinolinecarboxylic acid [cytosol]. Transport of Kynurenic Acid, no gene assigned.
- AKG [extracellular] + Glutarate [cytosol] => AKG [cytosol] + Glutarate [extracellular]. Transport of Glutarate, Extracellular, Antiport, encoded by SLC22A8. Closed in the default model.
- AKG [cytosol] + 5-hydroxytryptophol [extracellular] <=> 5-hydroxytryptophol [cytosol] + AKG [extracellular]. Transport by Oat1/Oat3 into Extracellular Space, encoded by SLC22A8 or SLC22A6. PMID 14737013.
- 4-coumarate [cytosol] + hydroxide [extracellular] <=> hydroxide [cytosol] + 4-coumarate [extracellular]. Transport of Trans-4-Coumarate, Extracellular, encoded by SLC22A11. PMID 21538853, 17229912.
- hydroxide [cytosol] + 5,10-methylene-THF [extracellular] <=> 5,10-methylene-THF [cytosol] + hydroxide [extracellular]. Transport by Rfc into Extracellular Space, encoded by SLC19A1. PMID 12852262.
- 5,10-methylene-THF [cytosol] <=> 5,10-methylene-THF [mitochondria]. MAR03950, no gene assigned. MetaNetX MNXR101630.
- 5,10-methylene-THF [cytosol] + ATP [cytosol] + H2O [cytosol] => ADP [cytosol] + H+ [cytosol] + Pi [cytosol] + 5,10-methylene-THF [extracellular]. Transport by ABCa11 into Extracellular Space, encoded by ABCB4 or ABCC2 or ABCC1 or ABCC5 or ABCG2 or ABCC11 or ABCC4. PMID 21568705. Closed in the default model.
- H+ [extracellular] + 5,10-methylene-THF [extracellular] => 5,10-methylene-THF [cytosol] + H+ [cytosol]. Transport by Pcet into Extracellular Space, encoded by SLC46A1. PMID 24653705, 23609145. Closed in the default model.
- 5,10-methylene-THF [extracellular] => 5,10-methylene-THF [cytosol]. Transport by Folr into Extracellular Space (EC 3.6.3.44), encoded by FOLR1 or FOLR3 or FOLR2. PMID 21568705. Closed in the default model.
- 3 hydroxide [extracellular] + thiamin-PPP [cytosol] => 3 hydroxide [cytosol] + thiamin-PPP [extracellular]. MAR07687, encoded by SLC19A1. PMID 9602167. MetaNetX MNXR104826. Closed in the default model.
- H2O [cytosol] + THF [extracellular] => H2O [extracellular] + THF [cytosol]. Tetrahydrofolate Transport via Anion Antiport, encoded by SLC19A1. PMID 11375437, 14770311. MetaNetX MNXR104811. Closed in the default model.
- THF [cytosol] <=> THF [mitochondria]. MAR03952, no gene assigned. MetaNetX MNXR104812.
- THF [cytosol] <=> THF [lysosome]. MAR08134, no gene assigned. MetaNetX MNXR104812.
- chloride [extracellular] + Na+ [extracellular] => chloride [cytosol] + Na+ [cytosol]. MAR06524, encoded by SLC12A3. Closed in the default model.
- chloride [extracellular] + HCO3- [cytosol] => chloride [cytosol] + HCO3- [extracellular]. MAR06525, encoded by SLC4A1 or CELSR3 or SLC26A4 or SLC26A3 or SLC4A9 or SLC4A3 or SLC4A2. Closed in the default model.
- 2 chloride [extracellular] + Na+ [extracellular] + NH4+ [extracellular] => 2 chloride [cytosol] + Na+ [cytosol] + NH4+ [cytosol]. MAR06526, encoded by SLC12A2 or SLC12A1.
- chloride [extracellular] + NH4+ [extracellular] => chloride [cytosol] + NH4+ [cytosol]. MAR06527, encoded by SLC12A7 or SLC12A4 or SLC12A6. Closed in the default model.
- 2 chloride [extracellular] + HCO3- [cytosol] => 2 chloride [cytosol] + HCO3- [extracellular]. MAR06532, encoded by SLC4A8 or SLC4A10 or SLC26A6. Closed in the default model.
- chloride [extracellular] + 2 HCO3- [cytosol] => chloride [cytosol] + 2 HCO3- [extracellular]. MAR06534, encoded by SLC26A8 or SLC26A7 or SLC26A2 or SLC26A9. Closed in the default model.
- chloride [extracellular] + 2 iodide [cytosol] => chloride [cytosol] + 2 iodide [extracellular]. MAR08671, encoded by SLC26A4. MetaNetX MNXR96768. Closed in the default model.
- iodide [extracellular] + Na+ [extracellular] => iodide [cytosol] + Na+ [cytosol]. MAR06989, encoded by SLC5A5. Closed in the default model.
- iodide [cytosol] => iodide [extracellular]. MAR07739, encoded by SLC5A8. MetaNetX MNXR100897. Closed in the default model.
- iodide [extracellular] + 2 Na+ [extracellular] => iodide [cytosol] + 2 Na+ [cytosol]. MAR08924, encoded by SLC5A5. MetaNetX MNXR101906. Closed in the default model.
- iodide [cytosol] <=> iodide [endoplasmic reticulum]. MAR06990, no gene assigned.
- alanine [extracellular] + chloride [extracellular] + 2 Na+ [extracellular] => alanine [cytosol] + chloride [cytosol] + 2 Na+ [cytosol]. MAR09591, encoded by SLC6A9 or SLC6A14. Closed in the default model.
- alanine [cytosol] + glycine [extracellular] => alanine [extracellular] + glycine [cytosol]. MAR05458, encoded by SLC7A5 or SLC7A10 or SLC3A2. PMID 14770309, 14770310. MetaNetX MNXR95691. Closed in the default model.
- alanine [extracellular] => alanine [cytosol]. MAR05077, encoded by (SLC7A8 and SLC3A2) or SLC7A2 or SLC7A5 or SLC36A1 or SLC7A10 or SLC7A1 or SLC43A1 or SLC7A7 or SLC7A3 or SLC43A2. PMID 12930836, 16288981, 911815, 10049700, 10574970, 11389679, 11557028, 11564694, 12824232, 14574404. MetaNetX MNXR95704. Closed in the default model.
- alanine [cytosol] + glutamine [extracellular] => alanine [extracellular] + glutamine [cytosol]. MAR05473, encoded by SLC7A5 or SLC7A10 or SLC3A2. PMID 14770309, 14770310. MetaNetX MNXR95689. Closed in the default model.
- alanine [extracellular] + Na+ [extracellular] => alanine [cytosol] + Na+ [cytosol]. MAR05305, encoded by SLC7A2 or SLC6A15 or SLC1A5 or SLC38A1 or SLC1A4 or SLC38A2 or SLC38A4 or SLC7A1 or SLC7A3 or SLC6A19 or SLC6A14. PMID 12845534, 10823827, 11452978, 15632147. MetaNetX MNXR95692. Closed in the default model.
- alanine [cytosol] + serine [extracellular] => alanine [extracellular] + serine [cytosol]. MAR05474, encoded by SLC7A5. PMID 14770309, 14770310. MetaNetX MNXR105516. Closed in the default model.
- alanine [extracellular] + H+ [cytosol] + 2 Na+ [extracellular] => alanine [cytosol] + H+ [extracellular] + 2 Na+ [cytosol]. MAR05307, encoded by SLC38A5 or SLC38A3. MetaNetX MNXR95705. Closed in the default model.
- alanine [cytosol] + methionine [extracellular] => alanine [extracellular] + methionine [cytosol]. MAR05475, encoded by SLC7A5. PMID 14770309, 14770310. MetaNetX MNXR105517. Closed in the default model.
- alanine [extracellular] + glycine [cytosol] + Na+ [extracellular] => alanine [cytosol] + glycine [extracellular] + Na+ [cytosol]. MAR05602, encoded by SLC7A6 or SLC7A5. PMID 14770309, 14770310. MetaNetX MNXR105629. Closed in the default model.
- alanine [cytosol] + tryptophan [extracellular] => alanine [extracellular] + tryptophan [cytosol]. MAR05476, encoded by SLC7A5. PMID 14770309, 14770310. MetaNetX MNXR105518. Closed in the default model.
- alanine [extracellular] + glutamine [cytosol] + Na+ [extracellular] => alanine [cytosol] + glutamine [extracellular] + Na+ [cytosol]. MAR05603, encoded by SLC7A6 or SLC1A5. PMID 14770309, 14770310. MetaNetX MNXR95688. Closed in the default model.
- alanine [cytosol] + phenylalanine [extracellular] => alanine [extracellular] + phenylalanine [cytosol]. MAR05477, encoded by SLC7A5. PMID 14770309, 14770310. MetaNetX MNXR105519. Closed in the default model.
- alanine [extracellular] + Na+ [extracellular] + serine [cytosol] => alanine [cytosol] + Na+ [cytosol] + serine [extracellular]. MAR05604, encoded by SLC7A6 or SLC1A5 or SLC1A4. PMID 14770309, 14770310. MetaNetX MNXR95694. Closed in the default model.
- alanine [cytosol] + tyrosine [extracellular] => alanine [extracellular] + tyrosine [cytosol]. MAR05478, encoded by SLC7A5. PMID 14770309, 14770310. MetaNetX MNXR105520. Closed in the default model.
- alanine [extracellular] + methionine [cytosol] + Na+ [extracellular] => alanine [cytosol] + methionine [extracellular] + Na+ [cytosol]. MAR05605, encoded by SLC7A6 or SLC7A5. PMID 14770309, 14770310. MetaNetX MNXR105630. Closed in the default model.
- alanine [cytosol] + cysteine [extracellular] => alanine [extracellular] + cysteine [cytosol]. MAR05479, encoded by SLC7A5. PMID 14770309, 14770310. MetaNetX MNXR105521. Closed in the default model.
- alanine [extracellular] + Na+ [extracellular] + tryptophan [cytosol] => alanine [cytosol] + Na+ [cytosol] + tryptophan [extracellular]. MAR05606, encoded by SLC7A6 or SLC7A5. PMID 14770309, 14770310. MetaNetX MNXR105631. Closed in the default model.
- alanine [cytosol] + leucine [extracellular] => alanine [extracellular] + leucine [cytosol]. MAR05480, encoded by SLC7A5. PMID 14770309, 14770310. MetaNetX MNXR105522. Closed in the default model.
- alanine [extracellular] + Na+ [extracellular] + phenylalanine [cytosol] => alanine [cytosol] + Na+ [cytosol] + phenylalanine [extracellular]. MAR05607, encoded by SLC7A6 or SLC7A5. PMID 14770309, 14770310. MetaNetX MNXR105632. Closed in the default model.
- alanine [cytosol] + proline [extracellular] => alanine [extracellular] + proline [cytosol]. MAR05481, encoded by SLC7A5. PMID 14770309, 14770310. MetaNetX MNXR105523. Closed in the default model.
- alanine [extracellular] + Na+ [extracellular] + tyrosine [cytosol] => alanine [cytosol] + Na+ [cytosol] + tyrosine [extracellular]. MAR05608, encoded by SLC7A6 or SLC7A5. PMID 14770309, 14770310. MetaNetX MNXR105633. Closed in the default model.
- alanine [cytosol] + asparagine [extracellular] => alanine [extracellular] + asparagine [cytosol]. MAR05482, encoded by SLC7A5. PMID 14770309, 14770310. MetaNetX MNXR105524. Closed in the default model.
- alanine [extracellular] + cysteine [cytosol] + Na+ [extracellular] => alanine [cytosol] + cysteine [extracellular] + Na+ [cytosol]. MAR05609, encoded by SLC7A6 or SLC1A5 or SLC1A4. PMID 14770309, 14770310. MetaNetX MNXR95683. Closed in the default model.
- alanine [cytosol] + valine [extracellular] => alanine [extracellular] + valine [cytosol]. MAR05483, encoded by SLC7A5. PMID 14770309, 14770310. MetaNetX MNXR105525. Closed in the default model.
- alanine [extracellular] + leucine [cytosol] + Na+ [extracellular] => alanine [cytosol] + leucine [extracellular] + Na+ [cytosol]. MAR05610, encoded by SLC7A6 or SLC7A5. PMID 14770309, 14770310. MetaNetX MNXR105634. Closed in the default model.
- alanine [cytosol] + threonine [extracellular] => alanine [extracellular] + threonine [cytosol]. MAR05484, encoded by SLC7A5. PMID 14770309, 14770310. MetaNetX MNXR105526. Closed in the default model.
- alanine [extracellular] + Na+ [extracellular] + proline [cytosol] => alanine [cytosol] + Na+ [cytosol] + proline [extracellular]. MAR05611, encoded by SLC7A6 or SLC7A5. PMID 14770309, 14770310. MetaNetX MNXR105635. Closed in the default model.
- alanine [cytosol] + homoserine [extracellular] => alanine [extracellular] + homoserine [cytosol]. MAR05485, encoded by SLC7A5. PMID 14770309, 14770310. MetaNetX MNXR105527. Closed in the default model.
- alanine [extracellular] + asparagine [cytosol] + Na+ [extracellular] => alanine [cytosol] + asparagine [extracellular] + Na+ [cytosol]. MAR05612, encoded by SLC7A6 or SLC1A5. PMID 14770309, 14770310. MetaNetX MNXR95680. Closed in the default model.
- alanine [cytosol] + isoleucine [extracellular] => alanine [extracellular] + isoleucine [cytosol]. MAR05486, encoded by SLC7A5. PMID 14770309, 14770310. MetaNetX MNXR105528. Closed in the default model.
- alanine [extracellular] + Na+ [extracellular] + valine [cytosol] => alanine [cytosol] + Na+ [cytosol] + valine [extracellular]. MAR05613, encoded by SLC7A6 or SLC7A5. PMID 14770309, 14770310. MetaNetX MNXR105636. Closed in the default model.
- alanine [cytosol] + glycine [extracellular] + Na+ [extracellular] => alanine [extracellular] + glycine [cytosol] + Na+ [cytosol]. MAR05587, encoded by SLC7A6 or SLC7A5. PMID 14770309, 14770310. MetaNetX MNXR105614. Closed in the default model.
- alanine [extracellular] + Na+ [extracellular] + threonine [cytosol] => alanine [cytosol] + Na+ [cytosol] + threonine [extracellular]. MAR05614, encoded by SLC7A6 or SLC1A5 or SLC1A4. PMID 14770309, 14770310. MetaNetX MNXR95700. Closed in the default model.
- alanine [cytosol] + glutamine [extracellular] + Na+ [extracellular] => alanine [extracellular] + glutamine [cytosol] + Na+ [cytosol]. MAR05618, encoded by SLC7A6 or SLC1A5. PMID 14770309, 14770310. MetaNetX MNXR100246. Closed in the default model.
- alanine [extracellular] + homoserine [cytosol] + Na+ [extracellular] => alanine [cytosol] + homoserine [extracellular] + Na+ [cytosol]. MAR05615, encoded by SLC7A6 or SLC7A5. PMID 14770309, 14770310. MetaNetX MNXR105637. Closed in the default model.
- alanine [cytosol] + Na+ [extracellular] + serine [extracellular] => alanine [extracellular] + Na+ [cytosol] + serine [cytosol]. MAR05633, encoded by SLC7A6 or SLC1A5 or SLC1A4. PMID 14770309, 14770310. MetaNetX MNXR104330. Closed in the default model.
- alanine [extracellular] + isoleucine [cytosol] + Na+ [extracellular] => alanine [cytosol] + isoleucine [extracellular] + Na+ [cytosol]. MAR05616, encoded by SLC7A6 or SLC7A5. PMID 14770309, 14770310. MetaNetX MNXR105638. Closed in the default model.
- alanine [cytosol] + methionine [extracellular] + Na+ [extracellular] => alanine [extracellular] + methionine [cytosol] + Na+ [cytosol]. MAR05648, encoded by SLC7A6 or SLC7A5. PMID 14770309, 14770310. MetaNetX MNXR105660. Closed in the default model.
- alanine [extracellular] + lysine [cytosol] + Na+ [extracellular] => alanine [cytosol] + lysine [extracellular] + Na+ [cytosol]. MAR05832, encoded by SLC7A6. PMID 14770309, 14770310. MetaNetX MNXR105829. Closed in the default model.
- alanine [cytosol] + Na+ [extracellular] + tryptophan [extracellular] => alanine [extracellular] + Na+ [cytosol] + tryptophan [cytosol]. MAR05663, encoded by SLC7A6 or SLC7A5. PMID 14770309, 14770310. MetaNetX MNXR105675. Closed in the default model.
- alanine [extracellular] + arginine [cytosol] + Na+ [extracellular] => alanine [cytosol] + arginine [extracellular] + Na+ [cytosol]. MAR05833, encoded by SLC7A6. PMID 14770309, 14770310. MetaNetX MNXR105830. Closed in the default model.
- alanine [cytosol] + Na+ [extracellular] + phenylalanine [extracellular] => alanine [extracellular] + Na+ [cytosol] + phenylalanine [cytosol]. MAR05678, encoded by SLC7A6. PMID 14770309, 14770310. MetaNetX MNXR105690. Closed in the default model.
- alanine [extracellular] + Na+ [extracellular] + ornithine [cytosol] => alanine [cytosol] + Na+ [cytosol] + ornithine [extracellular]. MAR05834, encoded by SLC7A6. PMID 14770309, 14770310. MetaNetX MNXR105831. Closed in the default model.
- alanine [cytosol] + Na+ [extracellular] + tyrosine [extracellular] => alanine [extracellular] + Na+ [cytosol] + tyrosine [cytosol]. MAR05693, encoded by SLC7A6. PMID 14770309, 14770310. MetaNetX MNXR105705. Closed in the default model.
- alanine [extracellular] + histidine [cytosol] + Na+ [extracellular] => alanine [cytosol] + histidine [extracellular] + Na+ [cytosol]. MAR05835, encoded by SLC7A6. PMID 14770309, 14770310. MetaNetX MNXR105832. Closed in the default model.
- alanine [cytosol] + cysteine [extracellular] + Na+ [extracellular] => alanine [extracellular] + cysteine [cytosol] + Na+ [cytosol]. MAR05708, encoded by SLC7A6 or SLC1A5 or SLC1A4. PMID 14770309, 14770310. MetaNetX MNXR96987. Closed in the default model.
- alanine [extracellular] + citrulline [cytosol] + Na+ [extracellular] => alanine [cytosol] + citrulline [extracellular] + Na+ [cytosol]. MAR05836, encoded by SLC7A6. PMID 14770309, 14770310. MetaNetX MNXR105833. Closed in the default model.
- alanine [cytosol] + leucine [extracellular] + Na+ [extracellular] => alanine [extracellular] + leucine [cytosol] + Na+ [cytosol]. MAR05723, encoded by SLC7A6. PMID 14770309, 14770310. MetaNetX MNXR105730. Closed in the default model.
- alanine [extracellular] + H+ [extracellular] => alanine [cytosol] + H+ [cytosol]. MAR06372, encoded by SLC36A1 or SLC36A4 or SLC36A3 or SLC36A2. PMID 12748860. MetaNetX MNXR95704. Closed in the default model.
- alanine [cytosol] + Na+ [extracellular] + proline [extracellular] => alanine [extracellular] + Na+ [cytosol] + proline [cytosol]. MAR05738, encoded by SLC7A6. PMID 14770309, 14770310. MetaNetX MNXR105745. Closed in the default model.
- alanine [extracellular] + H+ [cytosol] + Na+ [extracellular] => alanine [cytosol] + H+ [extracellular] + Na+ [cytosol]. MAR09605, encoded by SLC38A5. Closed in the default model.
- alanine [cytosol] + asparagine [extracellular] + Na+ [extracellular] => alanine [extracellular] + asparagine [cytosol] + Na+ [cytosol]. MAR05753, encoded by SLC7A6 or SLC1A5. PMID 14770309, 14770310. MetaNetX MNXR96052. Closed in the default model.
- alanine [extracellular] + arginine [cytosol] + H+ [extracellular] => alanine [cytosol] + arginine [extracellular] + H+ [cytosol]. Transport of Alanine by Y+Lat1 Or Y+Lat2 with Symporter of H, encoded by (SLC7A6 and SLC3A2) or (SLC7A7 and SLC3A2). PMID 11546643, 18195088. MetaNetX MNXR95707.
- alanine [cytosol] + Na+ [extracellular] + valine [extracellular] => alanine [extracellular] + Na+ [cytosol] + valine [cytosol]. MAR05768, encoded by SLC7A6. PMID 14770309, 14770310. MetaNetX MNXR105770. Closed in the default model.
- alanine [extracellular] + Na+ [extracellular] + trans-4-hydroxy-L-proline [cytosol] => alanine [cytosol] + Na+ [cytosol] + trans-4-hydroxy-L-proline [extracellular]. Transport of Hydroxy-Proline, encoded by SLC1A4. PMID 14502423, 17475673. MetaNetX MNXR95021.
- alanine [cytosol] + Na+ [extracellular] + threonine [extracellular] => alanine [extracellular] + Na+ [cytosol] + threonine [cytosol]. MAR05783, encoded by SLC7A6 or SLC1A5 or SLC1A4. PMID 14770309, 14770310. MetaNetX MNXR104835. Closed in the default model.
- alanine [extracellular] + chloride [extracellular] + Na+ [extracellular] => alanine [cytosol] + chloride [cytosol] + Na+ [cytosol]. Alanine Transport by B0At3, encoded by CLTRN and SLC6A18. Closed in the default model.
- alanine [cytosol] + homoserine [extracellular] + Na+ [extracellular] => alanine [extracellular] + homoserine [cytosol] + Na+ [cytosol]. MAR05798, encoded by SLC7A6. PMID 14770309, 14770310. MetaNetX MNXR105795. Closed in the default model.
- homoserine [cytosol] => homoserine [extracellular]. MAR05441, encoded by SLC43A1. PMID 12930836, 16288981, 911815, 10049700, 10574970, 11389679, 11557028, 11564694, 12824232, 14574404. MetaNetX MNXR100678. Closed in the default model.
- glycine [cytosol] + homoserine [extracellular] => glycine [extracellular] + homoserine [cytosol]. MAR05471, encoded by SLC7A5. PMID 14770309, 14770310. MetaNetX MNXR105514. Closed in the default model.
- glycine [extracellular] => glycine [cytosol]. MAR05076, encoded by (SLC7A8 and SLC3A2) or SLC7A2 or SLC7A5 or SLC36A1 or SLC7A10 or SLC7A1 or SLC43A1 or SLC7A7 or SLC6A18 or SLC7A3 or SLC43A2. PMID 12930836, 16288981, 911815, 10049700, 10574970, 11389679, 11557028, 11564694, 12824232, 14574404. MetaNetX MNXR100368. Closed in the default model.
- glycine [cytosol] + serine [extracellular] => glycine [extracellular] + serine [cytosol]. MAR05460, encoded by SLC7A5 or SLC7A10 or SLC3A2. PMID 14770309, 14770310. MetaNetX MNXR104342. Closed in the default model.
- glycine [extracellular] + Na+ [extracellular] => glycine [cytosol] + Na+ [cytosol]. MAR05320, encoded by SLC38A1 or SLC38A2 or SLC38A4 or SLC6A19 or SLC6A14. PMID 12845534, 10823827, 11452978, 15632147. MetaNetX MNXR100351. Closed in the default model.
- glycine [cytosol] + methionine [extracellular] => glycine [extracellular] + methionine [cytosol]. MAR05461, encoded by SLC7A5. PMID 14770309, 14770310. MetaNetX MNXR105506. Closed in the default model.
- glutamine [cytosol] + glycine [extracellular] => glutamine [extracellular] + glycine [cytosol]. MAR05459, encoded by SLC7A5. PMID 14770309, 14770310. MetaNetX MNXR105505. Closed in the default model.
- glutamine [extracellular] + Na+ [extracellular] => glutamine [cytosol] + Na+ [cytosol]. MAR05308, encoded by SLC6A15 or SLC1A5 or SLC38A1 or SLC38A2 or SLC38A4 or SLC6A19 or SLC6A14. PMID 12845534, 10823827, 11452978, 15632147. MetaNetX MNXR100261. Closed in the default model.
- glutamine [cytosol] => glutamine [extracellular]. MAR05078, encoded by (SLC7A8 and SLC3A2) or SLC7A2 or SLC7A5 or SLC36A1 or SLC7A1 or SLC43A1 or SLC7A7 or SLC7A3 or SLC43A2. PMID 12930836, 16288981, 911815, 10049700, 10574970, 11389679, 11557028, 11564694, 12824232, 14574404. MetaNetX MNXR100259. Closed in the default model.
- glutamine [extracellular] + H+ [cytosol] + 2 Na+ [extracellular] => glutamine [cytosol] + H+ [extracellular] + 2 Na+ [cytosol]. MAR05310, encoded by SLC38A5 or SLC38A3. MetaNetX MNXR100263. Closed in the default model.
- glutamine [cytosol] + serine [extracellular] => glutamine [extracellular] + serine [cytosol]. MAR05487, encoded by SLC7A5 or SLC7A10 or SLC3A2. PMID 14770309, 14770310. MetaNetX MNXR104341. Closed in the default model.
- cysteine [cytosol] + glutamine [extracellular] <=> cysteine [extracellular] + glutamine [cytosol]. MAR05492, encoded by (SLC7A10 and SLC3A2) or (SLC7A5 and SLC3A2). PMID 14770309, 14770310. MetaNetX MNXR97000.
- cysteine [extracellular] => cysteine [cytosol]. MAR05084, encoded by (SLC7A8 and SLC3A2) or SLC7A2 or SLC7A5 or SLC36A1 or SLC7A10 or SLC7A1 or SLC43A1 or SLC7A7 or SLC7A3 or SLC43A2. PMID 12930836, 16288981, 911815, 10049700, 10574970, 11389679, 11557028, 11564694, 12824232, 14574404. MetaNetX MNXR97029. Closed in the default model.
- cysteine [cytosol] + glycine [extracellular] => cysteine [extracellular] + glycine [cytosol]. MAR05465, encoded by (SLC7A8 and SLC3A2) or SLC7A5. PMID 14770309, 14770310. MetaNetX MNXR97001. Closed in the default model.
- cysteine [extracellular] + leucine [cytosol] => cysteine [cytosol] + leucine [extracellular]. MAR05550, encoded by SLC7A9 and SLC3A1. PMID 14770309, 14770310. MetaNetX MNXR105581. Closed in the default model.
- cysteine [cytosol] + serine [extracellular] => cysteine [extracellular] + serine [cytosol]. MAR05504, encoded by SLC7A5. PMID 14770309, 14770310. MetaNetX MNXR105543. Closed in the default model.
- asparagine [cytosol] + cysteine [extracellular] => asparagine [extracellular] + cysteine [cytosol]. MAR05552, encoded by SLC7A5. PMID 14770309, 14770310. MetaNetX MNXR105583. Closed in the default model.
- asparagine [extracellular] => asparagine [cytosol]. MAR05088, encoded by (SLC7A8 and SLC3A2) or SLC7A2 or SLC7A5 or SLC36A1 or SLC7A1 or SLC43A1 or SLC7A7 or SLC7A3 or SLC43A2. PMID 12930836, 16288981, 911815, 10049700, 10574970, 11389679, 11557028, 11564694, 12824232, 14574404. MetaNetX MNXR96069. Closed in the default model.
- asparagine [cytosol] + glycine [extracellular] => asparagine [extracellular] + glycine [cytosol]. MAR05468, encoded by SLC7A5. PMID 14770309, 14770310. MetaNetX MNXR105512. Closed in the default model.
- asparagine [extracellular] + Na+ [extracellular] => asparagine [cytosol] + Na+ [cytosol]. MAR05311, encoded by SLC6A15 or SLC38A1 or SLC38A2 or SLC38A4 or SLC6A14. PMID 12845534, 10823827, 11452978, 15632147. MetaNetX MNXR96057. Closed in the default model.
- asparagine [cytosol] + glutamine [extracellular] => asparagine [extracellular] + glutamine [cytosol]. MAR05495, encoded by SLC7A5. PMID 14770309, 14770310. MetaNetX MNXR105535. Closed in the default model.
- asparagine [extracellular] + H+ [cytosol] + 2 Na+ [extracellular] => asparagine [cytosol] + H+ [extracellular] + 2 Na+ [cytosol]. MAR05313, encoded by SLC38A5 or SLC38A3. MetaNetX MNXR96068. Closed in the default model.
- asparagine [cytosol] + serine [extracellular] => asparagine [extracellular] + serine [cytosol]. MAR05507, encoded by SLC7A5. PMID 14770309, 14770310. MetaNetX MNXR105546. Closed in the default model.
- asparagine [cytosol] + phenylalanine [extracellular] <=> asparagine [extracellular] + phenylalanine [cytosol]. MAR05537, encoded by SLC7A5 or ABCA1. PMID 14770309, 14770310. MetaNetX MNXR96058.
- asparagine [extracellular] + glycine [cytosol] + Na+ [extracellular] => asparagine [cytosol] + glycine [extracellular] + Na+ [cytosol]. MAR05752, encoded by SLC7A6. PMID 14770309, 14770310. MetaNetX MNXR105759. Closed in the default model.
- asparagine [cytosol] + methionine [extracellular] => asparagine [extracellular] + methionine [cytosol]. MAR05518, encoded by SLC7A5. PMID 14770309, 14770310. MetaNetX MNXR105556. Closed in the default model.
- asparagine [extracellular] + glutamine [cytosol] + Na+ [extracellular] => asparagine [cytosol] + glutamine [extracellular] + Na+ [cytosol]. MAR05754, encoded by SLC7A6 or SLC1A5. PMID 14770309, 14770310. MetaNetX MNXR96055. Closed in the default model.
- asparagine [cytosol] + tryptophan [extracellular] => asparagine [extracellular] + tryptophan [cytosol]. MAR05528, encoded by SLC7A5 or ABCA1. PMID 14770309, 14770310. MetaNetX MNXR105566. Closed in the default model.
- asparagine [extracellular] + Na+ [extracellular] + serine [cytosol] => asparagine [cytosol] + Na+ [cytosol] + serine [extracellular]. MAR05755, encoded by SLC7A6 or SLC1A5. PMID 14770309, 14770310. MetaNetX MNXR96061. Closed in the default model.
- asparagine [cytosol] + tyrosine [extracellular] => asparagine [extracellular] + tyrosine [cytosol]. MAR05545, encoded by SLC7A5. PMID 14770309, 14770310. MetaNetX MNXR105576. Closed in the default model.
- asparagine [extracellular] + methionine [cytosol] + Na+ [extracellular] => asparagine [cytosol] + methionine [extracellular] + Na+ [cytosol]. MAR05756, encoded by SLC7A6. PMID 14770309, 14770310. MetaNetX MNXR105760. Closed in the default model.
- asparagine [cytosol] + leucine [extracellular] => asparagine [extracellular] + leucine [cytosol]. MAR05558, encoded by SLC7A5. PMID 14770309, 14770310. MetaNetX MNXR105589. Closed in the default model.
- asparagine [extracellular] + Na+ [extracellular] + tryptophan [cytosol] => asparagine [cytosol] + Na+ [cytosol] + tryptophan [extracellular]. MAR05757, encoded by SLC7A6. PMID 14770309, 14770310. MetaNetX MNXR105761. Closed in the default model.
- asparagine [cytosol] + proline [extracellular] => asparagine [extracellular] + proline [cytosol]. MAR05563, encoded by SLC7A5. PMID 14770309, 14770310. MetaNetX MNXR105592. Closed in the default model.
- asparagine [extracellular] + Na+ [extracellular] + phenylalanine [cytosol] => asparagine [cytosol] + Na+ [cytosol] + phenylalanine [extracellular]. MAR05758, encoded by SLC7A6. PMID 14770309, 14770310. MetaNetX MNXR105762. Closed in the default model.
- asparagine [cytosol] + valine [extracellular] => asparagine [extracellular] + valine [cytosol]. MAR05568, encoded by SLC7A5. PMID 14770309, 14770310. MetaNetX MNXR105597. Closed in the default model.
- asparagine [extracellular] + Na+ [extracellular] + tyrosine [cytosol] => asparagine [cytosol] + Na+ [cytosol] + tyrosine [extracellular]. MAR05759, encoded by SLC7A6. PMID 14770309, 14770310. MetaNetX MNXR105763. Closed in the default model.
- asparagine [cytosol] + threonine [extracellular] => asparagine [extracellular] + threonine [cytosol]. MAR05569, encoded by SLC7A5. PMID 14770309, 14770310. MetaNetX MNXR105598. Closed in the default model.
- asparagine [extracellular] + cysteine [cytosol] + Na+ [extracellular] => asparagine [cytosol] + cysteine [extracellular] + Na+ [cytosol]. MAR05760, encoded by SLC7A6 or SLC1A5. PMID 14770309, 14770310. MetaNetX MNXR96054. Closed in the default model.
- asparagine [cytosol] + homoserine [extracellular] => asparagine [extracellular] + homoserine [cytosol]. MAR05570, encoded by SLC7A5. PMID 14770309, 14770310. MetaNetX MNXR105599. Closed in the default model.
- asparagine [extracellular] + leucine [cytosol] + Na+ [extracellular] => asparagine [cytosol] + leucine [extracellular] + Na+ [cytosol]. MAR05761, encoded by SLC7A6. PMID 14770309, 14770310. MetaNetX MNXR105764. Closed in the default model.
- asparagine [cytosol] + isoleucine [extracellular] => asparagine [extracellular] + isoleucine [cytosol]. MAR05571, encoded by SLC7A5. PMID 14770309, 14770310. MetaNetX MNXR105600. Closed in the default model.
- asparagine [extracellular] + Na+ [extracellular] + proline [cytosol] => asparagine [cytosol] + Na+ [cytosol] + proline [extracellular]. MAR05762, encoded by SLC7A6. PMID 14770309, 14770310. MetaNetX MNXR105765. Closed in the default model.
- asparagine [cytosol] + glycine [extracellular] + Na+ [extracellular] => asparagine [extracellular] + glycine [cytosol] + Na+ [cytosol]. MAR05597, encoded by SLC7A6 or SLC7A5. PMID 14770309, 14770310. MetaNetX MNXR105624. Closed in the default model.
- asparagine [extracellular] + Na+ [extracellular] + valine [cytosol] => asparagine [cytosol] + Na+ [cytosol] + valine [extracellular]. MAR05763, encoded by SLC7A6. PMID 14770309, 14770310. MetaNetX MNXR105766. Closed in the default model.
- asparagine [cytosol] + glutamine [extracellular] + Na+ [extracellular] => asparagine [extracellular] + glutamine [cytosol] + Na+ [cytosol]. MAR05627, encoded by SLC7A6 or SLC1A5. PMID 14770309, 14770310. MetaNetX MNXR100247. Closed in the default model.
- asparagine [extracellular] + Na+ [extracellular] + threonine [cytosol] => asparagine [cytosol] + Na+ [cytosol] + threonine [extracellular]. MAR05764, encoded by SLC7A6 or SLC1A5. PMID 14770309, 14770310. MetaNetX MNXR96062. Closed in the default model.
- asparagine [cytosol] + Na+ [extracellular] + serine [extracellular] => asparagine [extracellular] + Na+ [cytosol] + serine [cytosol]. MAR05642, encoded by SLC7A6 or SLC1A5. PMID 14770309, 14770310. MetaNetX MNXR104331. Closed in the default model.
- asparagine [extracellular] + homoserine [cytosol] + Na+ [extracellular] => asparagine [cytosol] + homoserine [extracellular] + Na+ [cytosol]. MAR05765, encoded by SLC7A6. PMID 14770309, 14770310. MetaNetX MNXR105767. Closed in the default model.
- asparagine [cytosol] + methionine [extracellular] + Na+ [extracellular] => asparagine [extracellular] + methionine [cytosol] + Na+ [cytosol]. MAR05657, encoded by SLC7A6 or SLC7A5. PMID 14770309, 14770310. MetaNetX MNXR105669. Closed in the default model.
- asparagine [extracellular] + isoleucine [cytosol] + Na+ [extracellular] => asparagine [cytosol] + isoleucine [extracellular] + Na+ [cytosol]. MAR05766, encoded by SLC7A6. PMID 14770309, 14770310. MetaNetX MNXR105768. Closed in the default model.
- asparagine [cytosol] + Na+ [extracellular] + tryptophan [extracellular] => asparagine [extracellular] + Na+ [cytosol] + tryptophan [cytosol]. MAR05672, encoded by SLC7A6 or SLC7A5. PMID 14770309, 14770310. MetaNetX MNXR105684. Closed in the default model.
- asparagine [extracellular] + lysine [cytosol] + Na+ [extracellular] => asparagine [cytosol] + lysine [extracellular] + Na+ [cytosol]. MAR05882, encoded by SLC7A6. PMID 14770309, 14770310. MetaNetX MNXR105878. Closed in the default model.
- asparagine [cytosol] + Na+ [extracellular] + phenylalanine [extracellular] => asparagine [extracellular] + Na+ [cytosol] + phenylalanine [cytosol]. MAR05687, encoded by SLC7A6. PMID 14770309, 14770310. MetaNetX MNXR105699. Closed in the default model.
- arginine [cytosol] + asparagine [extracellular] + Na+ [extracellular] => arginine [extracellular] + asparagine [cytosol] + Na+ [cytosol]. MAR05883, encoded by SLC7A6. PMID 14770309, 14770310. MetaNetX MNXR105879. Closed in the default model.
- arginine [extracellular] => arginine [cytosol]. MAR05068, encoded by SLC7A2 or SLC38A4 or SLC7A1 or SLC7A3. PMID 17466261, 7718542, 10049700, 10072483, 10391915, 10574970, 11004451, 11311135, 11389679, 11557028, 11564694, 11742812, 11827462, 12117417, 12824232, 14574404, 14770310, 7690540, 9751058, 9759917, 12883891, 16288981, 1904693, 4424190, 6432599, 9868191, 15465786, 16082501. MetaNetX MNXR95951. Closed in the default model.
- arginine [cytosol] + lysine [extracellular] => arginine [extracellular] + lysine [cytosol]. MAR05578, encoded by SLC7A6 or SLC7A5 or SLC3A2. PMID 14770309, 14770310. MetaNetX MNXR95944. Closed in the default model.
- arginine [extracellular] + glycine [cytosol] => arginine [cytosol] + glycine [extracellular]. MAR05923, encoded by SLC7A9 and SLC7A6 and SLC3A1. PMID 14770309, 14770310. MetaNetX MNXR105919. Closed in the default model.
- arginine [cytosol] + ornithine [extracellular] => arginine [extracellular] + ornithine [cytosol]. MAR05582, encoded by SLC7A6 or SLC7A5. PMID 14770309, 14770310. MetaNetX MNXR95946. Closed in the default model.
- alanine [cytosol] + arginine [extracellular] => alanine [extracellular] + arginine [cytosol]. MAR05924, encoded by SLC7A9 and SLC7A6 and SLC3A1. PMID 14770309, 14770310. MetaNetX MNXR105920. Closed in the default model.
- arginine [cytosol] + histidine [extracellular] => arginine [extracellular] + histidine [cytosol]. MAR05583, encoded by SLC7A6 or SLC7A5. PMID 14770309, 14770310. MetaNetX MNXR105610. Closed in the default model.
- arginine [extracellular] + glutamine [cytosol] => arginine [cytosol] + glutamine [extracellular]. MAR05925, encoded by SLC7A9 and SLC7A6 and SLC3A1. PMID 14770309, 14770310. MetaNetX MNXR105921. Closed in the default model.
- arginine [cytosol] + citrulline [extracellular] => arginine [extracellular] + citrulline [cytosol]. MAR05584, encoded by SLC7A6 or SLC7A5. PMID 14770309, 14770310. MetaNetX MNXR105611. Closed in the default model.
- arginine [extracellular] + serine [cytosol] => arginine [cytosol] + serine [extracellular]. MAR05926, encoded by SLC7A9 and SLC7A6 and SLC3A1. PMID 14770309, 14770310. MetaNetX MNXR105922. Closed in the default model.
- arginine [cytosol] + glycine [extracellular] + Na+ [extracellular] => arginine [extracellular] + glycine [cytosol] + Na+ [cytosol]. MAR05828, encoded by SLC7A6. PMID 14770309, 14770310. MetaNetX MNXR105825. Closed in the default model.
- arginine [extracellular] + methionine [cytosol] => arginine [cytosol] + methionine [extracellular]. MAR05927, encoded by SLC7A9 and SLC7A6 and SLC3A1. PMID 14770309, 14770310. MetaNetX MNXR105923. Closed in the default model.
- arginine [cytosol] + glutamine [extracellular] + Na+ [extracellular] => arginine [extracellular] + glutamine [cytosol] + Na+ [cytosol]. MAR05838, encoded by SLC7A6. PMID 14770309, 14770310. MetaNetX MNXR105835. Closed in the default model.
- arginine [extracellular] + tryptophan [cytosol] => arginine [cytosol] + tryptophan [extracellular]. MAR05928, encoded by SLC7A9 and SLC7A6 and SLC3A1. PMID 14770309, 14770310. MetaNetX MNXR105924. Closed in the default model.
- arginine [cytosol] + Na+ [extracellular] + serine [extracellular] => arginine [extracellular] + Na+ [cytosol] + serine [cytosol]. MAR05843, encoded by SLC7A6. PMID 14770309, 14770310. MetaNetX MNXR105839. Closed in the default model.
- arginine [extracellular] + phenylalanine [cytosol] => arginine [cytosol] + phenylalanine [extracellular]. MAR05929, encoded by SLC7A9 and SLC7A6 and SLC3A1. PMID 14770309, 14770310. MetaNetX MNXR105925. Closed in the default model.
- arginine [cytosol] + methionine [extracellular] + Na+ [extracellular] => arginine [extracellular] + methionine [cytosol] + Na+ [cytosol]. MAR05848, encoded by SLC7A6. PMID 14770309, 14770310. MetaNetX MNXR105844. Closed in the default model.
- arginine [extracellular] + tyrosine [cytosol] => arginine [cytosol] + tyrosine [extracellular]. MAR05930, encoded by SLC7A9 and SLC7A6 and SLC3A1. PMID 14770309, 14770310. MetaNetX MNXR105926. Closed in the default model.
- arginine [cytosol] + Na+ [extracellular] + tryptophan [extracellular] => arginine [extracellular] + Na+ [cytosol] + tryptophan [cytosol]. MAR05853, encoded by SLC7A6. PMID 14770309, 14770310. MetaNetX MNXR105849. Closed in the default model.
- arginine [extracellular] + cysteine [cytosol] => arginine [cytosol] + cysteine [extracellular]. MAR05931, encoded by SLC7A9 and SLC7A6 and SLC3A1. PMID 14770309, 14770310. MetaNetX MNXR105927. Closed in the default model.
- arginine [cytosol] + Na+ [extracellular] + phenylalanine [extracellular] => arginine [extracellular] + Na+ [cytosol] + phenylalanine [cytosol]. MAR05858, encoded by SLC7A6. PMID 14770309, 14770310. MetaNetX MNXR105854. Closed in the default model.
- arginine [extracellular] + leucine [cytosol] => arginine [cytosol] + leucine [extracellular]. MAR05932, encoded by SLC7A9 and SLC7A6 and SLC3A1. PMID 14770309, 14770310. MetaNetX MNXR105928. Closed in the default model.
- arginine [cytosol] + Na+ [extracellular] + tyrosine [extracellular] => arginine [extracellular] + Na+ [cytosol] + tyrosine [cytosol]. MAR05863, encoded by SLC7A6. PMID 14770309, 14770310. MetaNetX MNXR105859. Closed in the default model.
- arginine [extracellular] + proline [cytosol] => arginine [cytosol] + proline [extracellular]. MAR05933, encoded by SLC7A9 and SLC7A6 and SLC3A1. PMID 14770309, 14770310. MetaNetX MNXR105929. Closed in the default model.
- arginine [cytosol] + cysteine [extracellular] + Na+ [extracellular] => arginine [extracellular] + cysteine [cytosol] + Na+ [cytosol]. MAR05868, encoded by SLC7A6. PMID 14770309, 14770310. MetaNetX MNXR105864. Closed in the default model.
- arginine [extracellular] + asparagine [cytosol] => arginine [cytosol] + asparagine [extracellular]. MAR05934, encoded by SLC7A9 and SLC7A6 and SLC3A1. PMID 14770309, 14770310. MetaNetX MNXR105930. Closed in the default model.
- arginine [cytosol] + leucine [extracellular] + Na+ [extracellular] => arginine [extracellular] + leucine [cytosol] + Na+ [cytosol]. MAR05873, encoded by SLC7A6 or SLC7A7 or SLC3A2. PMID 14770309, 14770310. MetaNetX MNXR105869. Closed in the default model.
- arginine [extracellular] + valine [cytosol] => arginine [cytosol] + valine [extracellular]. MAR05935, encoded by SLC7A9 and SLC7A6 and SLC3A1. PMID 14770309, 14770310. MetaNetX MNXR105931. Closed in the default model.
- arginine [cytosol] + Na+ [extracellular] + proline [extracellular] => arginine [extracellular] + Na+ [cytosol] + proline [cytosol]. MAR05878, encoded by SLC7A6. PMID 14770309, 14770310. MetaNetX MNXR105874. Closed in the default model.

Subsystem: Transport reactions